Propanoate metabolism in Parafannyhessea umbonata
Subsystem of 604330.0 (lanl/friendlyNets), a genome-scale metabolic model of Parafannyhessea umbonata. It holds 5 reactions and 11 genes.
The model file names no subsystems; reactions are grouped by the subsystem or pathway that their identifiers have in BiGG, VMH, KEGG or MetaCyc, so a group may be only a fragment of its pathway.

reaction | equation | compartment | EC | gene rule | PMID
rxn04794_c0: propanoyl-CoA:formate C-propanoyltransferase | CoA + 2-Oxobutyrate <=> Propionyl-CoA + Formate | cytosol | 2.3.1.-, 2.3.1.54 | SDR65833.1 | -
rxn00670_c0: propanoyl-CoA:phosphate propanoyltransferase | Phosphate + Propionyl-CoA <=> Propionyl phosphate + CoA | cytosol | 2.3.1.-, 2.3.1.222, 2.3.1.8 | SDR82785.1 or SDR82475.1 or SDR75294.1 | -
rxn01615_c0: Propane-1,2-diol:NAD+ oxidoreductase | 1,2-Propanediol + NAD <=> L-Lactaldehyde + NADH + H+ | cytosol | 1.1.1.77 | SDR66851.1 | -
rxn01832_c0: aldose reductase (methylglyoxal) | 2-Oxopropanal + NADPH + H+ <=> Acetol + NADP | cytosol | 1.1.1.- | SDR64808.1 or SDR78542.1 or SDR92543.1 or SDR64806.1 | -
rxn01710_c0: Propane-1,3-diol:NAD+ 1-oxidoreductase | Propanal + NADH + H+ <=> Optal + NAD | cytosol | 1.1.1.1, 1.1.1.202 | SDR97737.1 or SDR64908.1 | -

Genes: SDR65833.1, SDR82785.1, SDR82475.1, SDR75294.1, SDR66851.1, SDR64808.1, SDR78542.1, SDR92543.1, SDR64806.1, SDR97737.1, SDR64908.1